superpathway of phospholipid biosynthesis I (bacteria) in Helicobacter pylori J166
Subsystem of 102611.3 (emmamglass/PATHGENN), a genome-scale metabolic model of Helicobacter pylori J166. It holds 3 reactions.
The model file names no subsystems; reactions are grouped by the subsystem or pathway that their identifiers have in BiGG, VMH, KEGG or MetaCyc, so a group may be only a fragment of its pathway.

reaction | equation | compartment | EC | gene rule | PMID
Acyl-Coa:Sn-Glycerol-3-Phosphate 1-O-Acyltransferase | Glycerol-3-phosphate + strcoa => CoA + 1-octadecanoyl-sn-glycerol 3-phosphate | cytosol | 2.3.1.15 | - | -
1-Acylglycerolphosphate Acyltransferase | 1-octadecanoyl-sn-glycerol 3-phosphate + strcoa => CoA + (2R)-2,3-bis(octadecanoyloxy)propyl phosphate | cytosol | 2.3.1.51 | - | -
Cytidine Diphosphoglyceride Pyrophosphorylase | (2R)-2,3-bis(octadecanoyloxy)propyl phosphate + CTP => CDP-1,2-dioctadecanoylglycerol + PPi | cytosol | 2.7.7.41 | - | -